Lahtvee2016 - Automatically generated model for S. cerevisiae - ref1 (BioModels MODEL1511100018): Nucleotide Salvage Pathway
Organism: Saccharomyces cerevisiae
8 reactions.

reaction | equation | compartment | EC | gene rule | PMID
r0395: nucleoside-diphosphatase (GDP) | GDP + H2O → GMP + phosphate | cytosol | - | - | -
r0389: 5'-nucleotidase (IMP) | IMP + H2O → inosine + phosphate | cytosol | - | - | -
r0431: 5'-nucleotidase (UMP) | UMP + H2O → uridine + phosphate | cytosol | - | - | -
r0430: 5'-nucleotidase (CMP) | CMP + H2O → cytidine + phosphate | cytosol | - | - | -
r1146_OLD: ribonucleoside-triphosphate reductase (ATP) | ATP + reduced thioredoxin → dATP + H2O + oxidized thioredoxin | cytosol | - | - | -
r1147b_OLD: ribonucleoside-triphosphate reductase (GTP) | GTP + reduced thioredoxin ⇌ dGTP + H2O + oxidized thioredoxin | cytosol | - | - | -
r1148_OLD: ribonucleoside-triphosphate reductase (CTP) | CTP + reduced thioredoxin ⇌ dCTP + H2O + oxidized thioredoxin | cytosol | - | - | -
r1149_OLD: ribonucleoside-triphosphate reductase (UTP) | dUTP + H2O + oxidized thioredoxin → UTP + reduced thioredoxin | cytosol | - | - | -